De Novo Triacylglycerol Biosynthesis TG(18:3(9Z,12Z,15Z)/20:5(5Z,8Z,11Z,14Z,17Z)/22:6(4Z,7Z,10Z,13Z,16Z,19Z)) (SMP0091237, PW092257)

Organism: Rattus norvegicus
Category: Metabolic

Description:
A triglyceride (TG, triacylglycerol, TAG, or triacylglyceride) is an ester derived from glycerol and three fatty acids. Triglycerides are the main constituents of body fat in humans and other animals, as well as vegetable fat. They are also present in the blood to enable the bidirectional transference of adipose fat and blood glucose from the liver, and are a major component of human skin oils (Wikipedia). De novo biosynthesis of triglycerides is also known as the phosphatidic acid pathway, and it is mainly associated with the liver and adipose tissue. All membrane-localized enzymes are coloured dark green in the image. First, dihydroxyacetone phosphate (or glycerone phosphate) from glycolysis is used by the cytosolic enzyme glycerol-3-phosphate dehydrogenase [NAD(+)] to synthesize sn-glycerol 3-phosphate. Second, the mitochondrial outer membrane enzyme glycerol-3-phosphate acyltransferase esterifies an acyl-group to the sn-1 position of sn-glycerol 3-phosphate to form 1-acyl-sn-glycerol 3-phosphate (lysophosphatidic acid or LPA). The next three steps are localized to the endoplasmic reticulum membrane. The enzyme 1-acyl-sn-glycerol-3-phosphate acyltransferase converts LPA into phosphatidic acid (1,2-diacyl-sn-glycerol 3-phosphate) by esterifying an acyl-group to the sn-2 position of the glycerol backbone. Next, magnesium-dependent phosphatidate phosphatase catalyzes the conversion of phosphatidic acid into diacylglycerol. Last, the enzyme diacylglycerol O-acyltransferase synthesizes triacylglycerol from diacylglycerol and a fatty acyl-CoA.

Reactions and transport:
1. NADH + Dihydroxyacetone phosphate + Hydrogen Ion => NAD + Glycerol 3-phosphate; catalyst: Glycerol-3-phosphate dehydrogenase [NAD(+)], cytoplasmic (Gpd1l)
2. alpha-Linolenoyl-CoA + Glycerol 3-phosphate => Coenzyme A + LPA(18:3(9Z,12Z,15Z)/0:0); catalyst: Glycerol-3-phosphate acyltransferase 2, mitochondrial (Gpat2)
3. Transport: LPA(18:3(9Z,12Z,15Z)/0:0) [Mitochondrial Outer Membrane] => LPA(18:3(9Z,12Z,15Z)/0:0) [Endoplasmic Reticulum Membrane]
4. Eicosapentaenoyl-CoA + LPA(18:3(9Z,12Z,15Z)/0:0) => Coenzyme A + PA(18:3(9Z,12Z,15Z)/20:5(5Z,8Z,11Z,14Z,17Z)); catalyst: 1-acylglycerol-3-phosphate O-acyltransferase 1
5. Water + PA(18:3(9Z,12Z,15Z)/20:5(5Z,8Z,11Z,14Z,17Z)) => DG(18:3(9Z,12Z,15Z)/20:5(5Z,8Z,11Z,14Z,17Z)/0:0) + Phosphate; catalyst: Lipin 2
6. DG(18:3(9Z,12Z,15Z)/20:5(5Z,8Z,11Z,14Z,17Z)/0:0) + Docosahexaenoyl-CoA => Coenzyme A + TG(18:3(9Z,12Z,15Z)/20:5(5Z,8Z,11Z,14Z,17Z)/22:6(4Z,7Z,10Z,13Z,16Z,19Z)); catalyst: Diacylglycerol O-acyltransferase (Dgat1)

Linked pathways:
Glycolysis via Dihydroxyacetone phosphate

Proteins:
Glycerol-3-phosphate dehydrogenase [NAD(+)] (Gpd1l, D3ZAP9); Glycerol-3-phosphate acyltransferase 2, mitochondrial (Gpat2, D3ZI76); 1-acylglycerol-3-phosphate O-acyltransferase 1; Lipin 2; Diacylglycerol O-acyltransferase 1 (Dgat1, Q9ERM3)

Metabolites:
Coenzyme A; DG(18:3(9Z,12Z,15Z)/20:5(5Z,8Z,11Z,14Z,17Z)/0:0); Dihydroxyacetone phosphate; Docosahexaenoyl-CoA; Eicosapentaenoyl-CoA; Glycerol 3-phosphate; Hydrogen Ion; LPA(18:3(9Z,12Z,15Z)/0:0); NAD; NADH; PA(18:3(9Z,12Z,15Z)/20:5(5Z,8Z,11Z,14Z,17Z)); Phosphate; TG(18:3(9Z,12Z,15Z)/20:5(5Z,8Z,11Z,14Z,17Z)/22:6(4Z,7Z,10Z,13Z,16Z,19Z)); Water; alpha-Linolenoyl-CoA